Glycolysis in an organism or community that the file does not name
Subsystem of SRR9220335.asm1 (Gibbons-Lab/2021_microbiome_course_data), a genome-scale metabolic model of an organism or community that the file does not name. It holds 4 reactions and 3 genes.
The model file names no subsystems; reactions are grouped by the subsystem or pathway that their identifiers have in BiGG, VMH, KEGG or MetaCyc, so a group may be only a fragment of its pathway.

1. Dehydrogluconokinase, EC 2.7.1.13
   2-Dehydro-D-gluconate + ATP + 2 H+ => 6-Phospho-2-dehydro-D-gluconate + ADP  (cytosol)
   Genes: k141_85_69

2. Phosphogluconate 2 dehydrogenase, EC 1.1.1.43
   6-Phospho-2-dehydro-D-gluconate + NADPH <=> 6-Phospho-D-gluconate + 2 H+ + NADP+  (cytosol)
   Genes: k141_104_19

3. Gluconate 2 dehydrogenase  periplasm
   D-Gluconate [periplasm] + Ubiquinone-8 [cytosol] <=> 2-Dehydro-D-gluconate [periplasm] + Ubiquinol-8 [cytosol]

4. PDH2
   CoA + FMN C17H19N4O9P + H+ + Pyruvate => Acetyl-CoA + CO2 + Reduced FMN  (cytosol)
   Genes: k141_185_102